A KEGG organism pathway
Organism: Leifsonia xyli subsp. cynodontis DSM 46306 (Prokaryotes > Bacteria > Actinomycetota > Leifsonia)
Projected from a reference pathway through KEGG orthologs, so not all of it need apply to this organism.

[Reactions]
L-Alanine <=> D-Alanine (R00401, EC 5.1.1.1). Catalysed by alanine racemase: O159_11060, O159_11070, O159_05350.
D-Alanine => D-Alanyl-D-alanine. ATP + 2 D-Alanine <=> ADP + Orthophosphate + D-Alanyl-D-alanine (R01150, EC 6.3.2.4). Catalysed by D-alanine-D-alanine ligase: O159_10020.
D-Glutamine => D-Glutamate. D-Glutamine + H2O <=> D-Glutamate + Ammonia (R01579, EC 3.5.1.2). Catalysed by phosphoribosylformylglycinamidine synthase subunit PurQ / glutaminase: O159_27170.
D-Glutamate => UDP-N-acetylmuramoyl-L-alanyl-D-glutamate. ATP + UDP-N-acetylmuramoyl-L-alanine + D-Glutamate <=> ADP + Orthophosphate + UDP-N-acetylmuramoyl-L-alanyl-D-glutamate (R02783, EC 6.3.2.9). Catalysed by UDP-N-acetylmuramoylalanine--D-glutamate ligase: O159_16310.
L-Glutamate <=> D-Glutamate (R00260, EC 5.1.1.3). Catalysed by glutamate racemase: O159_09120.
LL-2,6-Diaminoheptanedioate <=> meso-2,6-Diaminoheptanedioate (R02735, EC 5.1.1.7). Catalysed by diaminopimelate epimerase: O159_18460.
meso-2,6-Diaminoheptanedioate => L-Lysine. meso-2,6-Diaminoheptanedioate <=> L-Lysine + CO2 (R00451, EC 4.1.1.20). Catalysed by diaminopimelate decarboxylase: O159_01140, O159_20380.

This pathway is D-Amino acid metabolism - Leifsonia xyli subsp. cynodontis DSM 46306.
KEGG pathway lxy00470
Class: Metabolism > Metabolism of other amino acids
